Cardiolipin Biosynthesis CL(i-14:0/i-22:0/23:0/24:0) (SMP0491686, PW515901)

Organism: Homo sapiens
Category: Metabolite Pathway / Metabolic

Description
Cardiolipin (CL) is an important component of the inner mitochondrial membrane where it constitutes about 20% of the total lipid composition. It is essential for the optimal function of numerous enzymes that are involved in mitochondrial energy metabolism (Wikipedia). Cardiolipin biosynthesis occurs mainly in the mitochondria, but there also exists an alternative synthesis route for CDP-diacylglycerol that takes place in the endoplasmic reticulum. This second route may supplement this pathway. All membrane-localized enzymes are coloured dark green in the image. First, dihydroxyacetone phosphate (or glycerone phosphate) from glycolysis is used by the cytosolic enzyme glycerol-3-phosphate dehydrogenase [NAD(+)] to synthesize sn-glycerol 3-phosphate. Second, the mitochondrial outer membrane enzyme glycerol-3-phosphate acyltransferase esterifies an acyl-group to the sn-1 position of sn-glycerol 3-phosphate to form 1-acyl-sn-glycerol 3-phosphate (lysophosphatidic acid or LPA). Third, the enzyme 1-acyl-sn-glycerol-3-phosphate acyltransferase converts LPA into phosphatidic acid (PA or 1,2-diacyl-sn-glycerol 3-phosphate) by esterifying an acyl-group to the sn-2 position of the glycerol backbone. PA is then transferred to the inner mitochondrial membrane to continue cardiolipin synthesis. Fourth, magnesium-dependent phosphatidate cytidylyltransferase catalyzes the conversion of PA into CDP-diacylglycerol. Fifth, CDP-diacylglycerol--glycerol-3-phosphate 3-phosphatidyltransferase synthesizes phosphatidylglycerophosphate (PGP). Sixth, phosphatidylglycerophosphatase and protein-tyrosine phosphatase dephosphorylates PGP to form phosphatidylglycerol (PG). Last, cardiolipin synthase catalyzes the synthesis of cardiolipin by transferring a phosphatidyl group from a second CDP-diacylglycerol to PG. It requires a divalent metal cation cofactor.

Reactions among these elements
1. Dihydroxyacetone phosphate + NADH => Glycerol 3-phosphate + NAD; catalyst: Glycerol-3-phosphate dehydrogenase [NAD(+)], cytoplasmic (GPD1)
2. Isotetradecanoyl-CoA + Glycerol 3-phosphate => Coenzyme A + LysoPA(i-14:0/0:0); catalyst: Glycerol-3-phosphate acyltransferase (GPAM)

Proteins
Glycerol-3-phosphate dehydrogenase [NAD(+)], cytoplasmic (GPD1, P21695); 1-Acyl-sn-glycerol-3-phosphate acyltransferase epsilon (AGPAT5, Q9NUQ2); Phosphatidate cytidylyltransferase 2 (CDS2, O95674); CDP-diacylglycerol--glycerol-3-phosphate 3-phosphatidyltransferase, mitochondrial (PGS1, Q32NB8); Phosphatidylglycerophosphatase and protein-tyrosine phosphatase 1 (PTPMT1, Q8WUK0); Cardiolipin synthase (CRLS1, Q9UJA2); Glycerol-3-phosphate acyltransferase

Genes in the diagram
GPAM

Metabolites
CDP-DG(i-14:0/i-22:0); Coenzyme A; Cytidine monophosphate; Cytidine triphosphate; Dihydroxyacetone phosphate; Glycerol 3-phosphate; Hydrogen Ion; Isodocosanoyl-CoA; Isotetradecanoyl-CoA; LysoPA(i-14:0/0:0); NAD; NADH; PG(16:0/16:0); Phosphate; Pyrophosphate; Water

References
PMID 16678169, PMID 21173190, PMID 22409430, PMID 18238778, PMID 24549054, PMID 7772607, PMID 14702039, PMID 17974005